A KEGG organism pathway
Organism: Helicobacter pylori F32 (Prokaryotes > Bacteria > Campylobacterota > Helicobacter)
Projected from a reference pathway through KEGG orthologs, so not all of it need apply to this organism.

Reaction sequence 1
Step 1: 5-(2-Hydroxyethyl)-4-methylthiazole => 4-Methyl-5-(2-phosphooxyethyl)thiazole. ATP + 5-(2-Hydroxyethyl)-4-methylthiazole <=> ADP + 4-Methyl-5-(2-phosphooxyethyl)thiazole (R04448, EC 2.7.1.50). Catalysed by hydroxyethylthiazole kinase: thiM (HPF32_0812).
Step 2: New starting compound: 4-Amino-5-hydroxymethyl-2-methylpyrimidine => 4-Amino-2-methyl-5-(phosphooxymethyl)pyrimidine. ATP + 4-Amino-5-hydroxymethyl-2-methylpyrimidine <=> ADP + 4-Amino-2-methyl-5-(phosphooxymethyl)pyrimidine (R03471, EC 2.7.1.49). Catalysed by hydroxymethylpyrimidine/phosphomethylpyrimidine kinase: thiD (HPF32_0811).
Step 3: 4-Amino-2-methyl-5-(phosphooxymethyl)pyrimidine => 4-Amino-5-hydroxymethyl-2-methylpyrimidine diphosphate. ATP + 4-Amino-2-methyl-5-(phosphooxymethyl)pyrimidine <=> ADP + 4-Amino-5-hydroxymethyl-2-methylpyrimidine diphosphate (R04509, EC 2.7.4.7). Catalysed by hydroxymethylpyrimidine/phosphomethylpyrimidine kinase: thiD.
Step 4: 4-Amino-5-hydroxymethyl-2-methylpyrimidine diphosphate + 4-Methyl-5-(2-phosphooxyethyl)thiazole => Thiamin monophosphate. 4-Amino-5-hydroxymethyl-2-methylpyrimidine diphosphate + 4-Methyl-5-(2-phosphooxyethyl)thiazole <=> Diphosphate + Thiamin monophosphate (R03223, EC 2.5.1.3). Catalysed by thiamine-phosphate pyrophosphorylase: thiE (HPF32_0810).

Further reactions
* 4-Amino-5-hydroxymethyl-2-methylpyrimidine diphosphate + 2-(2-Carboxy-4-methylthiazol-5-yl)ethyl phosphate => Thiamin monophosphate. 4-Amino-5-hydroxymethyl-2-methylpyrimidine diphosphate + 2-(2-Carboxy-4-methylthiazol-5-yl)ethyl phosphate <=> Thiamin monophosphate + Diphosphate + CO2 (R10712, EC 2.5.1.3). Catalysed by thiamine-phosphate pyrophosphorylase: thiE.
* Thiamine => Thiamin diphosphate. ATP + Thiamine <=> AMP + Thiamin diphosphate (R00619, EC 2.7.6.2). Catalysed by thiamine pyrophosphokinase: HPF32_1217.
* Thiamin diphosphate => Thiamin triphosphate. Thiamin diphosphate + ADP <=> Thiamin triphosphate + AMP (R11319, EC 2.7.4.3). Catalysed by adenylate kinase: adk (HPF32_0592).
* Thiamine => 4-Amino-5-hydroxymethyl-2-methylpyrimidine + 5-(2-Hydroxyethyl)-4-methylthiazole. Thiamine + H2O <=> 4-Amino-5-hydroxymethyl-2-methylpyrimidine + 5-(2-Hydroxyethyl)-4-methylthiazole + H+ (R02133, EC 3.5.99.2). Catalysed by thiaminase (transcriptional activator TenA): HPF32_1215.
* 4-Amino-5-aminomethyl-2-methylpyrimidine => 4-Amino-5-hydroxymethyl-2-methylpyrimidine. 4-Amino-5-aminomethyl-2-methylpyrimidine + H2O <=> 4-Amino-5-hydroxymethyl-2-methylpyrimidine + Ammonia (R09993, EC 3.5.99.2). Catalysed by thiaminase (transcriptional activator TenA): HPF32_1215.
* D-Glyceraldehyde 3-phosphate + Pyruvate => 1-Deoxy-D-xylulose 5-phosphate. Pyruvate + D-Glyceraldehyde 3-phosphate <=> 1-Deoxy-D-xylulose 5-phosphate + CO2 (R05636, EC 2.2.1.7). Catalysed by 1-deoxy-D-xylulose-5-phosphate synthase: dxs (HPF32_0955).
* [Enzyme]-cysteine + L-Cysteine => [Enzyme]-S-sulfanylcysteine. [Enzyme]-cysteine + L-Cysteine <=> [Enzyme]-S-sulfanylcysteine + L-Alanine (R07460, EC 2.8.1.7). Catalysed by cysteine desulfurase: nifS (HPF32_0230).

Name of this pathway: Thiamine metabolism - Helicobacter pylori F32
KEGG pathway heq00730
Class: Metabolism > Metabolism of cofactors and vitamins

Modules complete in this genome
* Thiamine salvage pathway, HMP/HET => TMP (M00899)
